1196179.3 (emmamglass/PATHGENN): genome-scale metabolic model of Listeria monocytogenes serotype 1/2a str. 99-6370
File 1196179.3.sbml in the GitHub repository emmamglass/PATHGENN.

The model has 1168 reactions, 1226 metabolites and 1102 genes. Metabolites by compartment: cytosol 1176, extracellular 50.
The model file names no subsystems; reactions are grouped by the subsystem or pathway that their identifiers have in BiGG, VMH, KEGG or MetaCyc, so a group may be only a fragment of its pathway.

Subsystems (reactions, genes):
- Reactions with no subsystem: 98, 150
- Purine metabolism: 74, 90
- Pyrimidine metabolism: 64, 55
- Exchange and demand reactions: 51, 0
- Porphyrin and chlorophyll metabolism: 48, 52
- Fatty acid biosynthesis: 40, 18
- Transport: 40, 0
- Glycolysis / Gluconeogenesis: 31, 68
- Arginine and proline metabolism: 28, 39
- Cysteine and methionine metabolism: 27, 34
- Glycine, serine and threonine metabolism: 23, 33
- Metabolism of xenobiotics by cytochrome P450: 21, 4
- Ubiquinone and other terpenoid-quinone biosynthesis: 20, 22
- Phenylalanine, tyrosine and tryptophan biosynthesis: 19, 29
- Pentose phosphate pathway: 19, 48
- Alanine, aspartate and glutamate metabolism: 19, 29
- Fructose and mannose metabolism: 17, 66
- Nicotinate and nicotinamide metabolism: 17, 23
- Valine, leucine and isoleucine biosynthesis: 17, 11
- Glycerophospholipid metabolism: 16, 20
- Starch and sucrose metabolism: 16, 32
- One carbon pool by folate: 15, 14
- Terpenoid backbone biosynthesis: 15, 20
- Phenylalanine metabolism: 15, 20
- Valine, leucine and isoleucine degradation: 14, 11
- Pantothenate and CoA biosynthesis: 14, 13
- Folate biosynthesis: 14, 11
- Amino sugar and nucleotide sugar metabolism: 13, 20
- Pyruvate metabolism: 13, 26
- Vitamin B6 metabolism: 12, 10
- Propanoate metabolism: 12, 26
- Lysine biosynthesis: 12, 19
- Histidine metabolism: 11, 13
- Inositol phosphate metabolism: 11, 15
- Galactose metabolism: 10, 38
- Thiamine metabolism: 10, 12
- Chlorocyclohexane and chlorobenzene degradation: 9, 6
- Fatty acid elongation: 9, 3
- Glycerolipid metabolism: 8, 18
- Glutathione metabolism: 8, 7
- Selenocompound metabolism: 8, 25
- Citrate cycle (TCA cycle): 8, 8
- Peptidoglycan biosynthesis: 8, 10
- Pentose and glucuronate interconversions: 8, 10
- Methane metabolism: 7, 11
- Glyoxylate and dicarboxylate metabolism: 7, 16
- Streptomycin biosynthesis: 7, 20
- Benzoate degradation: 7, 11
- Limonene and pinene degradation: 6, 5
- Aminobenzoate degradation: 6, 10
- Glucosinolate biosynthesis: 6, 1
- Riboflavin metabolism: 5, 18
- Sulfur metabolism: 5, 6
- beta-Alanine metabolism: 5, 7
- Drug metabolism - other enzymes: 5, 10
- Nitrogen metabolism: 4, 7
- Taurine and hypotaurine metabolism: 4, 9
- Drug metabolism - cytochrome P450: 4, 3
- D-Alanine metabolism: 4, 7
- Xylene degradation: 4, 3
- Butanoate metabolism: 4, 7
- Tryptophan metabolism: 4, 7
- Primary bile acid biosynthesis: 4, 2
- D-Glutamine and D-glutamate metabolism: 3, 3
- Tyrosine metabolism: 3, 4
- Butirosin and neomycin biosynthesis: 3, 5
- Fatty Acid Degradation: 3, 5
- Nitrotoluene degradation: 3, 1
- Biotin metabolism: 3, 3
- Styrene degradation: 3, 6
- Steroid hormone biosynthesis: 3, 2
- Monoterpenoid biosynthesis: 3, 1
- Caprolactam degradation: 2, 4
- molybdenum cofactor biosynthesis: 2, 7
- Carbon fixation in photosynthetic organisms: 2, 9
- Biosynthesis of ansamycins: 2, 7
- Chloroalkane and chloroalkene degradation: 2, 4
- Naphthalene degradation: 2, 3
- Aminoacyl-tRNA biosynthesis: 2, 3
- Fluorobenzoate degradation: 2, 2
- Toluene degradation: 2, 2
- Cyanoamino acid metabolism: 2, 5
- Phenylpropanoid biosynthesis: 2, 6
- Lipoic acid metabolism: 2, 3
- Ether lipid metabolism: 2, 2
- Lipopolysaccharide biosynthesis: 2, 2
- Dioxin degradation: 2, 1
- Lysine degradation: 2, 2
- D-Arginine and D-ornithine metabolism: 2, 1
- Arachidonic acid metabolism: 2, 1
- Steroid biosynthesis: 2, 1
- glycerol degradation V: 1, 12
- Ascorbate and aldarate metabolism: 1, 11
- Biosynthesis of unsaturated fatty acids: 1, 5
- beta-alanine biosynthesis II: 1, 2
- Retinol metabolism: 1, 2
- Synthesis and degradation of ketone bodies: 1, 1
- citrate lyase activation: 1, 1
- Penicillin and cephalosporin biosynthesis: 1, 1
- trehalose degradation I (low osmolarity): 1, 2
- Polyketide sugar unit biosynthesis: 1, 1
- cyanate degradation: 1, 3
- Steroid degradation: 1, 1
- pyruvate fermentation to acetate and lactate I: 1, 5
- Isoflavonoid biosynthesis: 1, 1
- Sphingolipid metabolism: 1, 1
- superpathway of seleno-compound metabolism: 1, 1
- unsaturated, even numbered fatty acid beta-oxidation: 1, 1
- Carbon fixation pathways in prokaryotes: 1, 1
- superpathway of (Kdo)2-lipid A biosynthesis: 1, 1
- superpathway of cytosolic glycolysis (plants), pyruvate dehydrogenase and TCA cycle: 1, 2
- DDT degradation: 1, 1
- enterobacterial common antigen biosynthesis: 1, 2
- Glycosphingolipid biosynthesis - ganglio series: 1, 1
- Phosphonate and phosphinate metabolism: 1, 1
- base-degraded thiamine salvage: 1, 1
- N-Glycan biosynthesis: 1, 1
- Biosynthesis of siderophore group nonribosomal peptides: 1, 1
- indole degradation to anthranil and anthranilate: 1, 0
- superpathway of aromatic compound degradation via 3-oxoadipate: 1, 0
- L-lysine biosynthesis I: 1, 0
- catechol degradation to 2-hydroxypentadienoate I: 1, 0
- assimilatory sulfate reduction II: 1, 0
- nitrite-dependent anaerobic methane oxidation: 1, 0
- poly(ribitol phosphate) wall teichoic acid biosynthesis I (B. subtilis): 1, 0
- L-methionine biosynthesis IV (archaea): 1, 0
- rubber biosynthesis: 1, 0
- 4-aminophenol degradation: 1, 0
- nitrate reduction I (denitrification): 1, 0
- Bisphenol degradation: 1, 0
- indole-3-acetate degradation: 1, 0
- iron reduction and absorption: 1, 0
- C4 photosynthetic carbon assimilation cycle, NAD-ME type: 1, 0
- hydrogen production I: 1, 0

Biomass reaction Biomass Reaction: 0.4 Protein biosynthesis + 0.15 RNA transcription + 0.05 DNA replication + 0.05 Lipid + 0.2 Cell Wall polymer + 0.2 Cofactor Pool + 20 H2O + 20 ATP => Biomass + 20 ADP + 20 Phosphate